Glycolysis/gluconeogenesis in Bacillus cereus AH187
Subsystem of Bacillus cereus AH187 (F4810/72) (Tharos-ux/miscoto_tp), a genome-scale metabolic model of Bacillus cereus AH187. It holds 34 reactions and 39 genes.

- H2O + Salicin 6-phosphate => 2-(Hydroxymethyl)phenol + D-Glucose 6-phosphate in the cytosol. 6-phospho-beta-glucosidase (EC 3.2.1.86), encoded by 6666666.58844.peg.5497.
- D-Glucose 6-phosphate <=> beta-D-glucose 6-phosphate in the cytosol. alpha-D-Glucose 6-phosphate ketol-isomerase (EC 5.3.1.9), encoded by 6666666.58844.peg.5171.
- beta-D-glucose 6-phosphate <=> D-Fructose 6-phosphate in the cytosol. beta-D-Glucose 6-phosphate ketol-isomerase (EC 5.3.1.9), encoded by 6666666.58844.peg.5171.
- ATP + D-Fructose 6-phosphate => H+ + ADP + D-Fructose 1,6-bisphosphate in the cytosol. phosphofructokinase (EC 2.7.1.11), encoded by 6666666.58844.peg.4880.
- D-Fructose 1,6-bisphosphate <=> Dihydroxyacetone phosphate + Glyceraldehyde 3-phosphate in the cytosol. fructose-bisphosphate aldolase (EC 4.1.2.13), encoded by 6666666.58844.peg.5638.
- Dihydroxyacetone phosphate <=> Glyceraldehyde 3-phosphate in the cytosol. triose-phosphate isomerase (EC 5.3.1.1), encoded by 6666666.58844.peg.5410.
- H2O + NADP+ + Glyceraldehyde 3-phosphate => 2 H+ + NADPH + 3-Phospho-D-glycerate in the cytosol. glyceraldehyde-3-phosphate dehydrogenase (NADP+) irreversible, encoded by 6666666.58844.peg.1228.
- ATP + 3-Phospho-D-glycerate <=> ADP + 3-Phospho-D-glyceroyl phosphate in the cytosol. phosphoglycerate kinase (EC 2.7.2.3), encoded by 6666666.58844.peg.5411.
- NAD+ + phosphate + Glyceraldehyde 3-phosphate <=> NADH + H+ + 3-Phospho-D-glyceroyl phosphate in the cytosol. glyceraldehyde-3-phosphate dehydrogenase (EC 1.2.1.12), encoded by 6666666.58844.peg.5412.
- NADP+ + phosphate + Glyceraldehyde 3-phosphate <=> H+ + NADPH + 3-Phospho-D-glyceroyl phosphate in the cytosol. D-Glyceraldehyde-3-phosphate:NADP+ oxidoreductase(phosphorylating) (EC 1.2.1.13, 1.2.1.59), encoded by 6666666.58844.peg.4863 or 6666666.58844.peg.1228.
- D-Glycerate 2-phosphate <=> 3-Phospho-D-glycerate in the cytosol. phosphoglycerate mutase (EC 5.4.2.1), encoded by 6666666.58844.peg.2764 or 6666666.58844.peg.5409.
- H2O + D-Fructose 1,6-bisphosphate => phosphate + D-Fructose 6-phosphate in the cytosol. fructose-bisphosphatase (EC 3.1.3.11), encoded by 6666666.58844.peg.5233 or 6666666.58844.peg.5636.
- D-Glucose 6-phosphate <=> D-Fructose 6-phosphate in the cytosol. glucose-6-phosphate isomerase (EC 5.3.1.9), encoded by 6666666.58844.peg.5171.
- D-Glucose 1-phosphate <=> D-Glucose 6-phosphate in the cytosol. phosphoglucomutase (EC 5.4.2.2), no gene assigned.
- H2O + Salicin 6-phosphate => 2-(Hydroxymethyl)phenol + beta-D-glucose 6-phosphate in the cytosol. Salicin 6 phosphate glucohydrolase (EC 3.2.1.86), encoded by 6666666.58844.peg.5497.
- H2O + Arbutin 6-phosphate => D-Glucose 6-phosphate + Hydroquinone in the cytosol. Arbutin 6-phosphate glucohydrolase (EC 3.2.1.86), encoded by 6666666.58844.peg.5497.
- H2O + Arbutin 6-phosphate => beta-D-glucose 6-phosphate + Hydroquinone in the cytosol. Arbutin 6-phosphate glucohydrolase (EC 3.2.1.86), encoded by 6666666.58844.peg.5497.
- NAD+ + ethanol <=> NADH + H+ + acetaldehyde in the cytosol. alcohol dehydrogenase (ethanol) (EC 1.1.1.1), encoded by 6666666.58844.peg.4661 or 6666666.58844.peg.2894 or 6666666.58844.peg.1148 or 6666666.58844.peg.2559.
- H2O + NAD+ + acetaldehyde => NADH + 2 H+ + acetate in the cytosol. aldehyde dehydrogenase (acetaldehyde, NAD) (EC 1.2.1.3), encoded by 6666666.58844.peg.1637 or 6666666.58844.peg.3749 or 6666666.58844.peg.3742.
- CoA + ATP + acetate => Acetyl-CoA + AMP + Diphosphate in the cytosol. acetyl-CoA synthetase (EC 6.2.1.1), encoded by 6666666.58844.peg.4951.
- CoA + S-Acetyldihydrolipoamide <=> dihydrolipoamide + Acetyl-CoA in the cytosol. pyruvate dehydrogenase (dihydrolipoamide) reversible (EC 2.3.1.12), encoded by 6666666.58844.peg.3003 or 6666666.58844.peg.4255.
- NAD+ + dihydrolipoamide => NADH + H+ + lipoamide in the cytosol. pyruvate dehydrogenase (dihydrolipoamide dehydrogenase) (EC 1.8.1.4), encoded by 6666666.58844.peg.4453 or 6666666.58844.peg.3002 or 6666666.58844.peg.4254.
- H+ + lipoamide + pyruvate => CO2 + S-Acetyldihydrolipoamide in the cytosol. pyruvate dehydrogenase (lipoamide) (EC 1.2.4.1), no gene assigned.
- Thiamine diphosphate + acetaldehyde <=> Hydroxy ethyl Thiamin diphosphate in the cytosol. Thiamin diphosphate carboxylase, encoded by 6666666.58844.peg.2762.
- H2O + 6-Phospho-beta-D-glucosyl-(1,4)-D-glucose => D-Glucose 6-phosphate + D-glucose in the cytosol. 6-phospho-beta-glucosidase (EC 3.2.1.86), encoded by 6666666.58844.peg.5497.
- ATP + D-glucose => H+ + D-Glucose 6-phosphate + ADP in the cytosol. hexokinase (D-glucose:ATP) (EC 1.1.1.35), encoded by 6666666.58844.peg.4554.
- D-Glycerate 2-phosphate <=> H2O + Phosphoenolpyruvate in the cytosol. enolase (EC 4.2.1.11), encoded by 6666666.58844.peg.5408.
- H+ + ADP + Phosphoenolpyruvate => ATP + pyruvate in the cytosol. pyruvate kinase (EC 3.4.2.1), encoded by 6666666.58844.peg.3534 or 6666666.58844.peg.4879.
- NAD+ + (S)-lactate <=> NADH + H+ + pyruvate in the cytosol. L-lactate dehydrogenase (EC 1.1.1.27), encoded by 6666666.58844.peg.2207 or 6666666.58844.peg.5269 or 6666666.58844.peg.5166.
- H2O + ATP + pyruvate => 2 H+ + phosphate + AMP + Phosphoenolpyruvate in the cytosol. phosphoenolpyruvate synthase (EC 2.7.9.2), encoded by 6666666.58844.peg.3319.
- ATP + D-Fructose 1-phosphate => H+ + ADP + D-Fructose 1,6-bisphosphate in the cytosol. fructose-1-phosphate kinase (EC 2.7.1.56), encoded by 6666666.58844.peg.3936.
- H+ + ATP + D-Glucose 1-phosphate => Diphosphate + ADP alpha-D-glucoside(2-) in the cytosol. glucose-1-phosphate adenylyltransferase (EC 2.7.7.27), encoded by 6666666.58844.peg.5161 and 6666666.58844.peg.5160.
- ATP + beta D-glucose => H+ + beta-D-glucose 6-phosphate + ADP in the cytosol. ATPD-glucose 6-phosphotransferase (EC 2.7.1.1), encoded by 6666666.58844.peg.4554.
- ATP + D-Tagatose 6-phosphate => H+ + ADP + D-Tagatose 1,6-biphosphate in the cytosol. Phosphofructokinase (EC 2.7.1.11), encoded by 6666666.58844.peg.4880 or (6666666.58844.peg.2289 and 6666666.58844.peg.3936).